Histidine metabolism in Shigella sonnei Ss046
Subsystem of Shigella_3 (cgj-tang/MAMBO_MCMC_run), a genome-scale metabolic model of Shigella sonnei Ss046. It holds 14 reactions and 12 genes.
The model file names no subsystems; reactions are grouped by the subsystem or pathway that their identifiers have in BiGG, VMH, KEGG or MetaCyc, so a group may be only a fragment of its pathway.

reaction | equation | compartment | EC | gene rule | PMID
rxn02320_c0: 5-Amino-2-oxopentanoate:2-oxoglutarate aminotransferase | 2-Oxoglutarate + L-histidinol-phosphate <=> L-Glutamate + imidazole acetol-phosphate | cytosol_0 | 2.6.1.9 | (fig|300269.12.peg.2523) and unknown gene | -
rxn01639_c0: N-Formimino-L-glutamate formiminohydrolase | L-Glutamate + Formamide => H2O + N-Formimino-L-glutamate | cytosol_0 | 3.5.3.8 | fig|300269.12.peg.4945 | -
rxn01641_c0: 5-Formiminotetrahydrofolate:L-glutamate N-formiminotransferase | L-Glutamate + 5-Formiminotetrahydrofolate <=> Tetrahydrofolate + N-Formimino-L-glutamate | cytosol_0 | 2.1.2.5 | fig|300269.12.peg.4060 | -
rxn00789_c0: 1 5 phospho D ribosyl ATP diphosphate phospho alpha D ribosyl transferase | ATP + PRPP => PPi + H+ + Phosphoribosyl-ATP | cytosol_0 | 2.4.2.17 | fig|300269.12.peg.2521 | -
rxn02834_c0: Phosphoribosyl-ATP pyrophosphohydrolase | H2O + Phosphoribosyl-ATP => PPi + 2 H+ + Phosphoribosyl-AMP | cytosol_0 | 3.6.1.31 | (fig|300269.12.peg.2528) and (fig|300269.12.peg.2528) | -
rxn02835_c0: 1-(5-phospho-D-ribosyl)-AMP 1,6-hydrolase | H2O + Phosphoribosyl-AMP <=> phosphoribosylformiminoaicar-phosphate | cytosol_0 | 3.5.4.19 | (fig|300269.12.peg.2528) and (fig|300269.12.peg.2528) | -
rxn03175_c0: N 5 Phospho D ribosylformimino 5 amino 1 5 phospho D ribosyl 4 imidazolecarboxamide ketol isomerase | H+ + phosphoribosylformiminoaicar-phosphate <=> phosphoribulosylformimino-AICAR-phosphate | cytosol_0 | 5.3.1.16 | fig|300269.12.peg.2526 | -
rxn03135_c0: Imidazole-glycerol-3-phosphate synthase | L-Glutamine + phosphoribulosylformimino-AICAR-phosphate => L-Glutamate + 2 H+ + D-erythro-imidazol-glycerol-phosphate + AICAR | cytosol_0 | 2.4.2.-, 4.1.3.-, 4.3.2.10 | (fig|300269.12.peg.2525) and (fig|300269.12.peg.2527) | -
rxn02473_c0: D-erythro-1-(Imidazol-4-yl)glycerol 3-phosphate hydro-lyase | D-erythro-imidazol-glycerol-phosphate => H2O + imidazole acetol-phosphate | cytosol_0 | 4.2.1.19 | fig|300269.12.peg.2524 | -
rxn02160_c0: L-Histidinol-phosphate phosphohydrolase | H2O + L-histidinol-phosphate => Phosphate + L-Histidinol | cytosol_0 | 3.1.3.15 | fig|300269.12.peg.2524 | -
rxn02159_c0: L-Histidinol:NAD+ oxidoreductase | NAD + L-Histidinol <=> NADH + H+ + L-Histidinal | cytosol_0 | 1.1.1.23 | (fig|300269.12.peg.2522) or (fig|300269.12.peg.2522) | -
rxn00863_c0: L-Histidinal:NAD+ oxidoreductase | H2O + NAD + L-Histidinal => NADH + 2 H+ + L-Histidine | cytosol_0 | 1.1.1.23 | (fig|300269.12.peg.2522) or (fig|300269.12.peg.2522) | -
rxn00866_c0: L histidine carboxy lyase histamine forming | H+ + L-Histidine <=> CO2 + Histamine | cytosol_0 | 4.1.1.22, 4.1.1.28 | fig|300269.12.peg.4903 | -
rxn00376_c0: N-Formyl-L-aspartate amidohydrolase | H2O + N-Formyl-L-aspartate <=> L-Aspartate + Formate | cytosol_0 | 3.5.1.15, 3.5.1.8 | fig|300269.12.peg.1651 | -

Genes: fig|300269.12.peg.2523, fig|300269.12.peg.2521, fig|300269.12.peg.2524, fig|300269.12.peg.2522, fig|300269.12.peg.2528, fig|300269.12.peg.2526, fig|300269.12.peg.1651, fig|300269.12.peg.2525, fig|300269.12.peg.2527, fig|300269.12.peg.4945, fig|300269.12.peg.4903, fig|300269.12.peg.4060